One subsystem of GCF_001423465 (apachecolab/GEM-Generation-Pipeline), a genome-scale metabolic model of an organism or community that the file does not name: 13 reactions and 26 genes.
The model file names no subsystems; reactions are grouped by the subsystem or pathway that their identifiers have in BiGG, VMH, KEGG or MetaCyc, so a group may be only a fragment of its pathway.

reaction | equation | compartment | EC | gene rule | PMID
Adenylyl-sulfate kinase | Adenosine 5'-phosphosulfate + ATP → ADP + H+ + 3'-Phosphoadenylyl sulfate | cytosol | 2.7.1.25 | WP_056843979.1 or (WP_056845033.1 and WP_056845034.1) | -
Phosphoadenylyl-sulfate reductase (thioredoxin) | 3'-Phosphoadenylyl sulfate + Reduced thioredoxin → 2 H+ + Adenosine 3',5'-bisphosphate + Sulfite + Oxidized thioredoxin | cytosol | 1.8.4.8 | WP_056843280.1 or (WP_043192254.1 and WP_056843608.1) or (WP_056843608.1 and WP_056843967.1) or (WP_056843608.1 and WP_056844642.1) | -
3',5'-bisphosphate nucleotidase | H2O + Adenosine 3',5'-bisphosphate → AMP + Phosphate | cytosol | 3.1.3.7, 3.1.3.97 | WP_056844690.1 | -
Sulfite reductase (NADPH2) | 5 H+ + 3 NADPH + Sulfite → 3 H2O + Hydrogen sulfide + 3 NADP+ | cytosol | 1.8.1.2 | WP_056844349.1 or (WP_056842827.1 and WP_056844125.1) | -
Cysteine synthase | O-Acetyl-L-serine + Hydrogen sulfide → Acetate + L-Cysteine + H+ | cytosol | 2.5.1.47, 2.5.1.65 | WP_049862474.1 or WP_056843139.1 or WP_236707135.1 | -
Cysteine Desulfhydrase | L-Cysteine + H2O → Hydrogen sulfide + Ammonium + Pyruvate | cytosol | 4.4.1.1, 4.4.1.28, 4.4.1.8 | WP_056842426.1 or WP_056843392.1 | -
Phosphoadenylyl-sulfate reductase (glutaredoxin) | Glutaredoxin (reduced) + 3'-Phosphoadenylyl sulfate → Glutaredoxin (oxidized) + 2 H+ + Adenosine 3',5'-bisphosphate + Sulfite | cytosol | 1.8.4.8 | WP_049861122.1 or WP_056843608.1 or (WP_056843608.1 and WP_056844453.1) | -
Alanyl aminopeptidase (cys-gly) | Cys Gly + H2O → L-Cysteine + Glycine | cytosol | 3.4.11.1, 3.4.11.2, 3.4.11.23, 3.4.13.-, 3.4.13.18 | WP_049861829.1 or WP_056843144.1 or WP_056844730.1 or (WP_056843450.1 and WP_056843853.1) | -
D-cysteine desulfhydrase | D-Cysteine + H2O → Hydrogen sulfide + Ammonium + Pyruvate | cytosol | 4.4.1.15 | WP_056843188.1 | -
3-mercaptopyruvate sulfurtransferase | Hydrogen cyanide + Mercaptopyruvate → H+ + Pyruvate + Thiocyanate | cytosol | 2.8.1.2 | WP_056842415.1 | -
Serine O-acetyltransferase | Acetyl-CoA + L-Serine ⇌ O-Acetyl-L-serine + CoA | cytosol | 2.3.1.30 | - | -
O-acetyl-L-serine sulfhydrylase | O-Acetyl-L-serine + Thiosulfate → Acetate + S-Sulfo-L-cysteine | cytosol | 2.5.1.47 | WP_056843139.1 | -
S-sulfo-L-cysteine sulfite lyase | 2 Reduced glutathione + S-Sulfo-L-cysteine → L-Cysteine + Oxidized glutathione + H+ + Sulfite | cytosol | - | - | -

Genes: WP_056843979.1, WP_056845033.1, WP_056845034.1, WP_049861829.1, WP_056843144.1, WP_056844730.1, WP_056843450.1, WP_056843853.1, WP_056844690.1, WP_056843188.1, WP_056842426.1, WP_056843392.1, WP_049862474.1, WP_056843139.1, WP_236707135.1, WP_056842415.1, WP_056843280.1, WP_043192254.1, WP_056843608.1, WP_056843967.1, WP_056844642.1, WP_049861122.1, WP_056844453.1, WP_056844349.1, WP_056842827.1, WP_056844125.1

Subsystem: Cysteine Metabolism